Reactions with no subsystem in Limosilactobacillus reuteri
Subsystem of Lreu_draft_3_refined (Lactobacillus_reuteri_MM41A_GEM), a genome-scale metabolic model of Limosilactobacillus reuteri. It holds 93 reactions and 98 genes.

- H+ + NADH + Phenylacetaldehyde <=> NAD+ + Phenylethyl alcohol in the cytosol. Aryl alcohol dehydrogenase, encoded by MBLCLPDI_01648 or MBLCLPDI_01735.
- Apoprotein + CoA => Acyl carrier Protein + H+ + Adenosine 3',5'-bisphosphate in the cytosol. Acyl carrier protein synthase, encoded by (LLMG_RS08960_missing and MBLCLPDI_00272) or ((MBLCLPDI_01292 and MBLCLPDI_00272) or (lp_1672_missing and MBLCLPDI_00272)).
- Acyl carrier Protein + Malonyl CoA => CoA + Malonyl acyl carrier protein in the cytosol. Malonyl CoAacyl carrier protein S malonyltransferase, encoded by MBLCLPDI_01085.
- Butyryl acyl carrier protein + H+ + Malonyl acyl carrier protein => 3 Oxohexanoyl acyl carrier protein + Acyl carrier Protein + CO2 in the cytosol. Butyryl acyl carrier proteinmalonyl acyl carrier proteinC acyltransferase decarboxylating, encoded by MBLCLPDI_01083.
- 3 Oxohexanoyl acyl carrier protein + H+ + NADPH => 3 Hydroxyhexanoyl acp + NADP+ in the cytosol. 3R 3 Hydroxyhexanoyl acyl carrier proteinNADP oxidoreductase, encoded by MBLCLPDI_01084.
- 3 Hydroxyhexanoyl acp => Trans Hex 2 enoyl acp + H2O in the cytosol. 3R 3 Hydroxybutanoyl acyl carrier protein hydro lyase, encoded by (MBLCLPDI_01089 or LLMG_RS08935_missing) or (lp_1677_missing or MBLCLPDI_01089).
- Trans Hex 2 enoyl acp + H+ + NADH => Hexanoyl acyl carrier protein + NAD+ in the cytosol. Hexanoyl acyl carrier proteinmalonyl CoA C acyltransferase, encoded by MBLCLPDI_01077.
- H+ + Hexanoyl acyl carrier protein + Malonyl acyl carrier protein => 3 Oxooctanoyl acyl carrier protein + Acyl carrier Protein + CO2 in the cytosol. Hexanoyl acyl carrier proteinmalonyl acyl carrier protein C acyltransferase, encoded by MBLCLPDI_01083.
- 3 Oxooctanoyl acyl carrier protein + H+ + NADPH => 3 Hydroxyoctanoyl acyl carrier protein + NADP+ in the cytosol. 3R 3 Hydroxyoctanoyl acyl carrier proteinNADP oxidoreductase, encoded by MBLCLPDI_01084.
- 3 Hydroxyoctanoyl acyl carrier protein => Trans Oct 2 enoyl acp + H2O in the cytosol. 3R 3 Hydroxybutanoyl acyl carrier protein hydro lyase, encoded by (MBLCLPDI_01089 or LLMG_RS08935_missing) or (lp_1677_missing or MBLCLPDI_01089).
- Trans Oct 2 enoyl acp + H+ + NADH => NAD+ + Octanoyl acyl carrier protein in the cytosol. Octanoyl acyl carrier proteinmalonyl CoA C acyltransferase, encoded by MBLCLPDI_01077.
- H+ + Malonyl acyl carrier protein + Octanoyl acyl carrier protein => 3 Oxodecanoyl acyl carrier protein + Acyl carrier Protein + CO2 in the cytosol. Octanoyl acyl carrier proteinmalonyl acyl carrier protein C acyltransferase decarboxylating, encoded by MBLCLPDI_01083.
- 3 Oxodecanoyl acyl carrier protein + H+ + NADPH => 3R 3 Hydroxydecanoyl acyl carrier protein + NADP+ in the cytosol. 3R 3 Hydroxydecanoyl acyl carrier proteinNADP oxidoreductase, encoded by MBLCLPDI_01084.
- 3R 3 Hydroxydecanoyl acyl carrier protein => Trans Dec 2 enoyl acyl carrier protein + H2O in the cytosol. 3R 3 Hydroxybutanoyl acyl carrier protein hydro lyase, encoded by (MBLCLPDI_01089 or LLMG_RS08935_missing) or (lp_1677_missing or MBLCLPDI_01089).
- Trans Dec 2 enoyl acyl carrier protein + H+ + NADH => Decanoyl acyl carrier protein + NAD+ in the cytosol. Decanoyl acyl carrier proteinmalonyl CoA C acyltransferase, encoded by MBLCLPDI_01077.
- Decanoyl acyl carrier protein + H+ + Malonyl acyl carrier protein => 3 Oxododecanoyl acyl carrier protein + Acyl carrier Protein + CO2 in the cytosol. Decanoyl acyl carrier proteinmalonyl acyl carrier protein C acyltransferase, encoded by MBLCLPDI_01083.
- 3 Oxododecanoyl acyl carrier protein + H+ + NADPH => 3 Hydroxydodecanoyl acyl carrier protein + NADP+ in the cytosol. 3R 3 Hydroxydodecanoyl acyl carrier proteinNADP oxidoreductase, encoded by MBLCLPDI_01084.
- 3 Hydroxydodecanoyl acyl carrier protein => Trans Dodec 2 enoyl acyl carrier protein + H2O in the cytosol. 3R 3 Hydroxybutanoyl acyl carrier protein hydro lyase, encoded by (MBLCLPDI_01089 or LLMG_RS08935_missing) or (lp_1677_missing or MBLCLPDI_01089).
- Trans Dodec 2 enoyl acyl carrier protein + H+ + NADH => Dodecanoyl acyl carrier protein + NAD+ in the cytosol. Dodecanoyl acyl carrier protein malonyl CoA C acyltransferase, encoded by MBLCLPDI_01077.
- Dodecanoyl acyl carrier protein + H+ + Malonyl acyl carrier protein => 3 Oxotetradecanoyl acyl carrier protein + Acyl carrier Protein + CO2 in the cytosol. Dodecanoyl acyl carrier proteinmalonyl acyl carrier protein C acyltransferase, encoded by MBLCLPDI_01083.
- 3 Oxotetradecanoyl acyl carrier protein + H+ + NADPH => 3R 3 Hydroxytetradecanoyl acyl carrier protein + NADP+ in the cytosol. 3R 3 Hydroxytetradecanoyl acyl carrier proteinNADP oxidoreductase, encoded by MBLCLPDI_01084.
- 3R 3 Hydroxytetradecanoyl acyl carrier protein => Trans Tetradec 2 enoyl acyl carrier protein + H2O in the cytosol. 3R 3 Hydroxypalmitoyl acyl carrier protein hydro lyase, encoded by (MBLCLPDI_01089 or LLMG_RS08935_missing) or (lp_1677_missing or MBLCLPDI_01089).
- Trans Tetradec 2 enoyl acyl carrier protein <=> Cis Tetradec 2 enoyl acyl carrier protein in the cytosol. Fatty acid enoyl isomerase FabM reaction, no gene assigned.
- 0.03 Cis Hexadec 2 enoyl acyl carrier protein + 0.44 Cis Octadec 2 enoyl acyl carrier protein + 0.005 Cis Tetradec 2 enoyl acyl carrier protein + 0.01 1 Acyl sn glycerol 3 phosphate lactis specific + 0.13 Cyclopropanoyl octadecanoyl acyl carrier protein + 0.295 Hexadecanoyl acyl carrier protein + 0.01 Octadecanoyl acyl carrier protein + 0.09 Tetradecanoyl acyl carrier protein => Acyl carrier Protein + 0.01 Phosphatidic acid Lactis specific in the cytosol. 1 Acyl glycerol 3 phosphate acyltransferase lactis specific specific, encoded by MBLCLPDI_00765.
- CTP + H+ + 0.01 Phosphatidic acid Lactis specific <=> 0.01 CDPdiacylglycerol lactis specific + Diphosphate in the cytosol. CDP Diacylglycerol synthetase Lactis specific, encoded by MBLCLPDI_00776.
- 0.01 CDPdiacylglycerol lactis specific + Glycerol 3-phosphate <=> CMP + H+ + 0.01 Phosphatidylglycerophosphate lactis specific in the cytosol. Phosphatidylglycerol synthase lactis specific, encoded by MBLCLPDI_00571.
- H2O + 0.01 Phosphatidylglycerophosphate lactis specific => 0.01 Phospatidylglycerol Lactis specific + Phosphate in the cytosol. Phosphatidylglycerol phosphate phosphatase Lactis specific, no gene assigned.
- 0.0064 Polysaccharide units Lactis specific + 0.00074 DNA composition lactis specific + 0.00015 Lipoteichoic acid n16 with 0 38 ala and 062 gal + 0.119 Peptidoglycan + 0.004201 Protein for biomass lactis specific v3 + 0.00329 RNA biosynthesis lactis + 39.4 ATP + 0.000138 Cardiolipin lactis specific + 0.0002 CoA + 9.6e-05 Diglucosyl 1 2 diacylglycerol + 39.4 H2O + 1.3e-05 1 lysyl phosphatidyl glycerol lactis specific + 1.3e-05 Monoglucosyl 1 2 diacylglycerol + 0.002 NAD+ + 6.1e-05 Phospatidylglycerol Lactis specific + 1e-05 5,6,7,8-Tetrahydrofolate + 1e-05 Thiamine diphosphate + 0.0002 Undecaprenyl diphosphate => 39.4 ADP + 39.4 H+ + 39.4 Phosphate in the cytosol. Biomass equation LLA specific, no gene assigned.
- 0.0064 Polysaccharide units Lactis specific + 0.00074 DNA composition lactis specific + 0.00015 Lipoteichoic acid n16 with 0 38 ala and 062 gal + 0.119 Peptidoglycan + 0.004201 Protein for biomass lactis specific v3 + 0.00329 RNA biosynthesis lactis + 0.000138 Cardiolipin lactis specific + 0.0002 CoA + 9.6e-05 Diglucosyl 1 2 diacylglycerol + H2O + 1.3e-05 1 lysyl phosphatidyl glycerol lactis specific + 1.3e-05 Monoglucosyl 1 2 diacylglycerol + 0.002 NAD+ + 6.1e-05 Phospatidylglycerol Lactis specific + 1e-05 5,6,7,8-Tetrahydrofolate + 1e-05 Thiamine diphosphate + 0.0002 Undecaprenyl diphosphate => in the cytosol. Biomass equation LLA specific, no gene assigned. Closed in the default model.
- 0.02 Phospatidylglycerol Lactis specific <=> 0.01 Cardiolipin lactis specific + Glycerol in the cytosol. Cardiolipin Synthase lactis specific, encoded by MBLCLPDI_01949.
- L-Lysine-tRNA (Lys) + 0.01 Phospatidylglycerol Lactis specific => 0.01 1 lysyl phosphatidyl glycerol lactis specific + TRNA(Lys) in the cytosol. Lysylphosphatidyl glycerol synthetase, no gene assigned.
- 0.01 Diglucosyl 1 2 diacylglycerol + 0.16 Phospatidylglycerol Lactis specific => 0.16 1 2 diacylglycerol lactis specific + 0.01 Lipoteichoic acid n16 Lactis specific in the cytosol. Lipoteichoic acid synthase LPL specific, no gene assigned.
- 0.01 1 2 diacylglycerol lactis specific + 2 UDPglucose => 0.01 Diglucosyl 1 2 diacylglycerol + 2 H+ + 2 UDP in the cytosol. 1 2 diacylglycerol 3 glucosyltransferase Lactis specific, encoded by LLMG_RS12135_missing and MBLCLPDI_01474.
- 0.01 1 2 diacylglycerol lactis specific + ATP => ADP + H+ + 0.01 Phosphatidic acid Lactis specific in the cytosol. Diacylglycerol kinase Lactis specific, encoded by MBLCLPDI_00825.
- H2O + 0.01 Phosphatidic acid Lactis specific => 0.01 1 2 diacylglycerol lactis specific + Phosphate in the cytosol. Phosphatidic acid phosphatase, no gene assigned.
- 0.01 1 2 diacylglycerol lactis specific + UDPglucose => H+ + 0.01 Monoglucosyl 1 2 diacylglycerol + UDP in the cytosol. UDP glucosyltransferase monoacylglycerol, encoded by MBLCLPDI_00672.
- 0.01 Monoglucosyl 1 2 diacylglycerol + UDPglucose => 0.01 Diglucosyl 1 2 diacylglycerol + H+ + UDP in the cytosol. UDP glucosyltransferase diacylglycerol, encoded by MBLCLPDI_00672.
- 0.01 Lipoteichoic acid n16 Lactis specific + 6 D-Alanine + 6 ATP => 0.01 Lipoteichoic acid n16 with 038 ala substitutions + 6 ADP + 6 Phosphate in the cytosol. D Alanine lipoteichoic acid ligase, encoded by LLMG_RS06170_missing and MBLCLPDI_00270 and MBLCLPDI_00269 and MBLCLPDI_00267.
- 0.01 Lipoteichoic acid n16 with 038 ala substitutions + 9.8 UDPgalactose => 0.01 Lipoteichoic acid n16 with 0 38 ala and 062 gal + 9.8 H+ + 9.8 UDP in the cytosol. Galactose lipoteichoic acid ligase, no gene assigned.
- 0.03 Cis Hexadec 2 enoyl acyl carrier protein + 0.44 Cis Octadec 2 enoyl acyl carrier protein + 0.005 Cis Tetradec 2 enoyl acyl carrier protein + 0.13 Cyclopropanoyl octadecanoyl acyl carrier protein + Glycerol 3-phosphate + 0.295 Hexadecanoyl acyl carrier protein + 0.01 Octadecanoyl acyl carrier protein + 0.09 Tetradecanoyl acyl carrier protein => Acyl carrier Protein + 0.01 1 Acyl sn glycerol 3 phosphate lactis specific in the cytosol. Glycerol 3 phosphate acyltransferase Lactis specific, no gene assigned.
- Trans Tetradec 2 enoyl acyl carrier protein + H+ + NADH => NAD+ + Tetradecanoyl acyl carrier protein in the cytosol. Tetradecanoyl acyl carrier proteinmalonyl CoA C acyltransferase, encoded by MBLCLPDI_01077.
- 0.12 Cis Hexadec 2 enoyl acyl carrier protein [cytosol] + 0.32 Cis Octadec 2 enoyl acyl carrier protein [cytosol] + 0.01 1 Acyl sn glycerol 3 phosphate Lb plantarum specific [default] + 0.25 Cyclopropanoyl octadecanoyl acyl carrier protein [cytosol] + 0.26 Hexadecanoyl acyl carrier protein [cytosol] + 0.02 Octadecanoyl acyl carrier protein [cytosol] + 0.03 Tetradecanoyl acyl carrier protein [cytosol] => Acyl carrier Protein [cytosol] + 0.01 phosphatidic acid Lb plantarum specific [default]. 1 Acyl glycerol 3 phosphate acyltransferase Lb plantarum specific, encoded by MBLCLPDI_00765.
- H+ + Malonyl acyl carrier protein + Tetradecanoyl acyl carrier protein => 3 Oxohexadecanoyl acp + Acyl carrier Protein + CO2 in the cytosol. Tetradecanoyl acyl carrier proteinmalonyl acyl carrier protein C acyltransferase, encoded by MBLCLPDI_01083.
- 3 Oxohexadecanoyl acp + H+ + NADPH => 3R 3 Hydroxypalmitoyl acyl carrier protein + NADP+ in the cytosol. 3R 3 Hydroxypalmitoyl acyl carrier proteinNADP oxidoreductase, encoded by MBLCLPDI_01084.
- 3R 3 Hydroxypalmitoyl acyl carrier protein => Trans Hexadec 2 enoyl acyl carrier protein + H2O in the cytosol. 3R 3 Hydroxypalmitoyl acyl carrier protein hydro lyase, encoded by (LLMG_RS08935_missing or MBLCLPDI_01089) or (lp_1677_missing or MBLCLPDI_01089).
- Trans Hexadec 2 enoyl acyl carrier protein <=> Cis Hexadec 2 enoyl acyl carrier protein in the cytosol. Fatty acid enoyl isomerase FabM reaction, no gene assigned.
- Trans Hexadec 2 enoyl acyl carrier protein + H+ + NADH => Hexadecanoyl acyl carrier protein + NAD+ in the cytosol. Hexadecanoyl acyl carrier proteinmalonyl CoA C acyltransferase, encoded by MBLCLPDI_01077.
- H+ + Hexadecanoyl acyl carrier protein + Malonyl acyl carrier protein => 3 Oxooctadecanoyl acp + Acyl carrier Protein + CO2 in the cytosol. Hexadecanoyl acyl carrier proteinmalonyl acyl carrier protein C acyltransferase, encoded by MBLCLPDI_01083.
- 3 Oxooctadecanoyl acp + H+ + NADPH => 3R 3 Hydroxyoctadecanoyl acyl carrier protein + NADP+ in the cytosol. 3R 3 Hydroxyoctadecanoyl acyl carrier proteinNADP oxidoreductase, encoded by MBLCLPDI_01084.
- 3R 3 Hydroxyoctadecanoyl acyl carrier protein => Trans Octadec 2 enoyl acyl carrier protein + H2O in the cytosol. 3R 3 Hydroxyoctadecanoyl acyl carrier protein hydro lyase, encoded by (LLMG_RS08935_missing or MBLCLPDI_01089) or (lp_1677_missing or MBLCLPDI_01089).
- Trans Octadec 2 enoyl acyl carrier protein <=> Cis Octadec 2 enoyl acyl carrier protein in the cytosol. Fatty acid enoyl isomerase FabM reaction 181, no gene assigned.
- Cis Octadec 2 enoyl acyl carrier protein + S-Adenosyl-L-methionine => S-Adenosyl-L-homocysteine + Cyclopropanoyl octadecanoyl acyl carrier protein + H+ in the cytosol. Cyclopropane fatty acid synthase n180, encoded by MBLCLPDI_00135 or lp_1696_missing.
- Trans Octadec 2 enoyl acyl carrier protein + H+ + NADH => NAD+ + Octadecanoyl acyl carrier protein in the cytosol. Octadecanoyl acyl carrier proteinmalonyl CoA C acyltransferase, encoded by MBLCLPDI_01077.
- Acetyl-CoA + H+ + Malonyl acyl carrier protein => Acetoacetyl acyl carrier protein + CO2 + CoA in the cytosol. beta ketoacyl ACP synthase III, encoded by lp_0588_missing or MBLCLPDI_01087.
- Acetoacetyl acyl carrier protein + H+ + NADPH => 3R 3 Hydroxybutanoyl acyl carrier protein + NADP+ in the cytosol. 3R 3 Hydroxybutanoyl acyl carrier proteinNADP oxidoreductase, encoded by MBLCLPDI_01084.
- 3R 3 Hydroxybutanoyl acyl carrier protein => But 2 enoyl acyl carrier protein + H2O in the cytosol. 3R 3 Hydroxybutanoyl acyl carrier protein hydro lyase, encoded by (MBLCLPDI_01089 or LLMG_RS08935_missing) or (lp_1677_missing or MBLCLPDI_01089).
- But 2 enoyl acyl carrier protein + H+ + NADH => Butyryl acyl carrier protein + NAD+ in the cytosol. Butyryl acyl carrier proteinmalonyl CoA C acyltransferase, encoded by MBLCLPDI_01077.
- N6 Acetyl LL 2 6 diaminoheptanedioate + H2O + H+ => LL-2,6-Diaminoheptanedioate + Acetate in the cytosol. Acetyl diaminopimelate deacetylase, encoded by MBLCLPDI_00696.
- L-Arginine + H2O => L-Citrulline + H+ + Ammonia in the cytosol. Arginine deiminase, encoded by MBLCLPDI_00494.
- DTDP 6 deoxy L mannose [cytosol] + 5 H2O [cytosol] + 2 UDPglucose [cytosol] + 2 UDPgalactose [cytosol] <=> capsular polysaccharide linkage unit LPL specific [default] + DTDP [cytosol] + 6 H+ [cytosol] + 3 UDP [cytosol] + UMP [cytosol]. CPS synthase complex LPL specific, encoded by (lp_1177_missing and lp_1178_missing and MBLCLPDI_01521 and MBLCLPDI_01527 and lp_1181_missing and lp_1182_missing and lp_1183_missing and lp_1184_missing and lp_1185_missing) or (lp_1197_missing and lp_1198_missing and MBLCLPDI_01162 and lp_1201_missing and lp_1202_missing and lp_1203_missing and lp_1204_missing and lp_1205_missing and lp_1206_missing) or (lp_1215_missing and lp_1216_missing and lp_1220_missing and lp_1221_missing and lp_1222_missing and lp_1224_missing and lp_1225_missing and lp_1226_missing and lp_1227_missing) or (lp_2099_missing and lp_2100_missing and lp_2101_missing and lp_2102_missing and lp_2103_missing and lp_2104_missing and lp_2106_missing and lp_2107_missing and lp_2108_missing).
- 2 DTDP 6 deoxy L mannose [cytosol] + 4 H2O [cytosol] + UDPglucose [cytosol] + UDPgalactose [cytosol] <=> capsular polysaccharide linkage unit LPL specific [default] + 2 DTDP [cytosol] + 5 H+ [cytosol] + UDP [cytosol] + UMP [cytosol]. CPS synthase complex LPL specific, encoded by (lp_1177_missing and lp_1178_missing and MBLCLPDI_01521 and MBLCLPDI_01527 and lp_1181_missing and lp_1182_missing and lp_1183_missing and lp_1184_missing and lp_1185_missing) or (lp_1197_missing and lp_1198_missing and MBLCLPDI_01162 and lp_1201_missing and lp_1202_missing and lp_1203_missing and lp_1204_missing and lp_1205_missing and lp_1206_missing) or (lp_1215_missing and lp_1216_missing and lp_1220_missing and lp_1221_missing and lp_1222_missing and lp_1224_missing and lp_1225_missing and lp_1226_missing and lp_1227_missing) or (lp_2099_missing and lp_2100_missing and lp_2101_missing and lp_2102_missing and lp_2103_missing and lp_2104_missing and lp_2106_missing and lp_2107_missing and lp_2108_missing).
- DTDP 6 deoxy L mannose + 4 H2O + 2 UDPglucose + UDPgalactose <=> Polysaccharide units Lactis specific + DTDP + 5 H+ + 2 UDP + UMP in the cytosol. CPS synthase complex LLA specific, no gene assigned.
- DCMP + H2O => DUMP + Ammonia in the cytosol. DCMP deaminase, encoded by MBLCLPDI_00726.
- 1,4-Dihydroxy-2-naphthoate + NAD+ + All-trans-Octaprenyl diphosphate => 2-Demethylmenaquinone 8 + CO2 + NADH + Diphosphate in the cytosol. 1 4 dihydroxy 2 naphthoate octaprenyltransferase, encoded by MBLCLPDI_01210.
- 1.37 ATP + 0.32 DATP + 0.18 DCTP + 0.18 DGTP + 0.32 DTTP + 1.37 H2O => 0.01 DNA composition lactis specific + 1.37 ADP + 1.37 H+ + 1.37 Phosphate + Diphosphate in the cytosol. DNA synthesis LLA specific, no gene assigned.
- Fumarate + H+ + NADH <=> NAD+ + Succinate in the cytosol. Fumarate reductase NADH, encoded by MBLCLPDI_01688.
- D-Galactose <=> Alpha D galactose in the cytosol. Aldose 1 epimerase, encoded by lp_1731_missing or MBLCLPDI_01697 or lp_0826_missing.
- Alpha D galactose + ATP => ADP + Alpha-D-Galactose 1-phosphate + H+ in the cytosol. Galactokinase, encoded by MBLCLPDI_01933.
- H+ + L-Malate => CO2 + L-Lactate in the cytosol. Malolactic enzyme, encoded by MBLCLPDI_01690.
- Hydrogen peroxide + H+ + NADH => 2 H2O + NAD+ in the cytosol. NADH peroxidase (EC 1.11.1.1), encoded by MBLCLPDI_00072 or (b0606_missing and MBLCLPDI_01199). Rhea 18509, 18510; KEGG R00090; MetaNetX MNXR101879. Closed in the default model.
- H+ + NADH + O2 => Hydrogen peroxide + NAD+ in the cytosol. NADH oxidase (EC 1.6.3.1, 1.6.3.3), encoded by (LLMG_RS08890_missing or MBLCLPDI_00072) or (lp_0760_missing or lp_0766_missing or lp_1925_missing or lp_1941_missing or MBLCLPDI_00072 or lp_1350_missing). Rhea 11264, 11265; KEGG R07171; MetaNetX MNXR102010.
- 2 H+ + 2 NADH + O2 => 2 H2O + 2 NAD+ in the cytosol. NADH oxidase H2O forming, encoded by (MBLCLPDI_00072 or LLMG_RS08890_missing) or (lp_0760_missing or lp_0766_missing or lp_1925_missing or lp_1941_missing or MBLCLPDI_00072 or lp_1350_missing). Closed in the default model.
- Undecaprenyl-diphospho-N-acetylmuramoyl-(N-acetylglucosamine)-L-alanyl-D-glutamyl-L-lysyl-D-alanyl-D-alanine => Peptidoglycan + Undecaprenyl diphosphate in the cytosol. Peptidoglycan glycosyltransferase, encoded by (MBLCLPDI_01404 and MBLCLPDI_01007 and MBLCLPDI_00669) or (MBLCLPDI_01404 and MBLCLPDI_01007 and MBLCLPDI_01346).
- Farnesyl diphosphate + 4 Isopentenyl diphosphate => All-trans-Heptaprenyl diphosphate + 4 Diphosphate in the cytosol. Prenyl transferase, encoded by MBLCLPDI_01211.
- Phosphate + Pyrimidine nucleoside <=> Pyrimidine + Alpha-D-Ribose 1-phosphate in the cytosol. Pyrimidine nucleoside phosphorylase pyrimidine nucleoside, encoded by MBLCLPDI_00119.
- 0.66 ATP + 0.2 CTP + 0.32 GTP + 0.4 H2O + 0.22 UTP => 0.01 RNA biosynthesis lactis + 0.4 ADP + 0.4 H+ + 0.4 Phosphate + Diphosphate in the cytosol. RNA synthesis lactis specific, no gene assigned.
- GTP + Thymidine => DTMP + GDP + H+ in the cytosol. Thymidine kinase GTPThymidine, encoded by MBLCLPDI_00500.
- 4-Methyl-2-oxopentanoate + L-Tyrosine <=> 3-(4-Hydroxyphenyl)pyruvate + L-Leucine in the cytosol. Aromatic amino acid aminotransferase tyrosine, encoded by MBLCLPDI_00832.
- (S)-3-Methyl-2-oxopentanoate + L-Tyrosine <=> 3-(4-Hydroxyphenyl)pyruvate + L-Isoleucine in the cytosol. Aromatic amino acid aminotransferase tyrosine, encoded by MBLCLPDI_00832.
- Phenylpyruvate + L-Tyrosine <=> 3-(4-Hydroxyphenyl)pyruvate + L-Phenylalanine in the cytosol. Aromatic amino acid aminotransferase tyrosine, encoded by MBLCLPDI_00832.
- Indolepyruvate + L-Tyrosine <=> 3-(4-Hydroxyphenyl)pyruvate + L-Tryptophan in the cytosol. Aromatic amino acid aminotransferase tyrosine, encoded by MBLCLPDI_00832.
- Indolepyruvate + L-Phenylalanine <=> Phenylpyruvate + L-Tryptophan in the cytosol. Aromatic amino acid aminotransferase phenylalanine, encoded by MBLCLPDI_00832.
- 4-Methyl-2-oxopentanoate + L-Phenylalanine <=> L-Leucine + Phenylpyruvate in the cytosol. Aromatic amino acid aminotransferase phenylalanine, encoded by MBLCLPDI_00832.
- 4-Methyl-2-oxopentanoate + L-Tryptophan <=> Indolepyruvate + L-Leucine in the cytosol. Aromatic amino acid aminotransferase tryptophan, encoded by MBLCLPDI_00832.
- (S)-3-Methyl-2-oxopentanoate + L-Tryptophan <=> L-Isoleucine + Indolepyruvate in the cytosol. Aromatic amino acid aminotransferase tryptophan, encoded by MBLCLPDI_00832.
- (S)-3-Methyl-2-oxopentanoate + L-Phenylalanine <=> L-Isoleucine + Phenylpyruvate in the cytosol. Aromatic amino acid aminotransferase phenylalanine, encoded by MBLCLPDI_00832.
- ATP + L-Glutamine + L-Glutamyl-tRNA(Glu) + H2O <=> ADP + L-Glutaminyl-tRNA(Gln) + L-Glutamate + H+ + Phosphate in the cytosol. glutamyl tRNA Gln L glutamine amido ligase ADP forming, encoded by MBLCLPDI_01593 and MBLCLPDI_01592 and MBLCLPDI_01594.
- 0.086 L-Alanyl-tRNA(Ala) + 0.041 L-Arginyl-tRNA(Arg) + 0.059 L-Asparaginyl-tRNA(Asn) + 0.031 L-Aspartyl-tRNA(Asp) + 0.306 ATP + 0.034 L-Cysteinyl-tRNA(Cys) + 0.064 L-Glutaminyl-tRNA(Gln) + 0.036 L-Glutamyl-tRNA(Glu) + 0.092 Glycyl-tRNA(Gly) + 2 GTP + 2.306 H2O + 0.015 L-Histidyl-tRNA(His) + 0.061 L-Isoleucyl-tRNA(Ile) + 0.087 L-Leucyl-tRNA(Leu) + 0.072 L-Lysine-tRNA (Lys) + 0.025 L-Methionyl-tRNA (Met) + 0.038 L-Phenylalanyl-tRNA(Phe) + 0.035 L-Prolyl-tRNA(Pro) + 0.051 L-Seryl-tRNA(Ser) + 0.056 L-Threonyl-tRNA(Thr) + 0.017 L-Tryptophanyl-tRNA(Trp) + 0.027 L-Tyrosyl-tRNA(Tyr) + 0.072 L-Valyl-tRNA(Val) => 0.001 Protein for biomass Lactis specific v1 + 0.306 ADP + 2 GDP + 2.306 H+ + 2.306 Phosphate + 0.086 TRNA(Ala) + 0.041 TRNA(Arg) + 0.059 TRNA Asn C10H17O10PR2 + 0.031 TRNA(Asp) + 0.034 TRNA(Cys) + 0.064 TRNA(Gln) + 0.036 TRNA (Glu) + 0.092 TRNA(Gly) + 0.015 TRNA(His) + 0.061 TRNA(Ile) + 0.087 TRNA(Leu) + 0.072 TRNA(Lys) + 0.025 TRNA(Met) + 0.038 TRNA(Phe) + 0.035 TRNA(Pro) + 0.051 TRNA(Ser) + 0.056 TRNA(Thr) + 0.017 TRNA(Trp) + 0.027 TRNA(Tyr) + 0.072 TRNA(Val) in the cytosol. Protein synthesis LLA for lactis v1, no gene assigned. Closed in the default model.
- ATP + L-Glutamate + TRNA(Gln) => AMP + Glutamine tRNA charged with glutamate + H+ + Diphosphate in the cytosol. Glutamyl tRNAgln synthetase, encoded by MBLCLPDI_01336.
- ATP + Glutamine tRNA charged with glutamate + Ammonium => AMP + L-Glutaminyl-tRNA(Gln) + H+ + Diphosphate in the cytosol. Glutaminyl tRNA synthetase, encoded by MBLCLPDI_01592 and MBLCLPDI_01593 and LLMG_RS00930_missing.
- 0.087 L-Alanyl-tRNA(Ala) + 0.042 L-Arginyl-tRNA(Arg) + 0.047 L-Asparaginyl-tRNA(Asn) + 0.047 L-Aspartyl-tRNA(Asp) + 0.306 ATP + 0.049 L-Cysteinyl-tRNA(Cys) + 0.055 L-Glutaminyl-tRNA(Gln) + 0.055 L-Glutamyl-tRNA(Glu) + 0.059 Glycyl-tRNA(Gly) + 2 GTP + 2.307 H2O + 0.018 L-Histidyl-tRNA(His) + 0.058 L-Isoleucyl-tRNA(Ile) + 0.088 L-Leucyl-tRNA(Leu) + 0.056 L-Lysine-tRNA (Lys) + 0.02 L-Methionyl-tRNA (Met) + 0.04 L-Phenylalanyl-tRNA(Phe) + 0.043 L-Prolyl-tRNA(Pro) + 0.059 L-Seryl-tRNA(Ser) + 0.066 L-Threonyl-tRNA(Thr) + 0.008 L-Tryptophanyl-tRNA(Trp) + 0.03 L-Tyrosyl-tRNA(Tyr) + 0.073 L-Valyl-tRNA(Val) => 0.001 Protein for biomass lactis specific v3 + 0.306 ADP + 2 GDP + 2.306 H+ + 2.306 Phosphate + 0.087 TRNA(Ala) + 0.042 TRNA(Arg) + 0.047 TRNA Asn C10H17O10PR2 + 0.047 TRNA(Asp) + 0.049 TRNA(Cys) + 0.055 TRNA(Gln) + 0.055 TRNA (Glu) + 0.059 TRNA(Gly) + 0.018 TRNA(His) + 0.058 TRNA(Ile) + 0.088 TRNA(Leu) + 0.056 TRNA(Lys) + 0.02 TRNA(Met) + 0.04 TRNA(Phe) + 0.043 TRNA(Pro) + 0.059 TRNA(Ser) + 0.066 TRNA(Thr) + 0.008 TRNA(Trp) + 0.03 TRNA(Tyr) + 0.073 TRNA(Val) in the cytosol. Protein synthesis LLA for lactis v3, no gene assigned.
- ATP + L-Glutamate + TRNA (Glu) => AMP + L-Glutamyl-tRNA(Glu) + H+ + Diphosphate in the cytosol. Glutamyl tRNA synthetase, encoded by MBLCLPDI_01336.
- ATP + L-Proline + TRNA(Pro) => AMP + H+ + Diphosphate + L-Prolyl-tRNA(Pro) in the cytosol. Prolyl tRNA synthetase, encoded by MBLCLPDI_00778.